One subsystem of S. cerevisiae iND750 (Midnighter/pyorganism), a genome-scale metabolic model of Saccharomyces cerevisiae S288C: 13 reactions and 22 genes.

reaction | equation | compartment | EC | gene rule | PMID
aconitase | Citrate <=> Isocitrate | cytosol | 4.2.1.3 | ACO1 [YLR304C] | -
isocitrate dehydrogenase (NADP) | Isocitrate + NADP+ => 2-Oxoglutarate + CO2 + NADPH | cytosol | 1.1.1.42 | IDP2 [YLR174W] | -
citrate synthase | Acetyl-CoA + H2O + Oxaloacetate => Citrate + CoA + H+ | mitochondria | 2.3.3.1, 2.3.3.16, 2.3.3.3 | (CIT1 [YNR001C]) or (CIT3 [YPR001W]) | -
Aconitate hydratase | Citrate <=> Isocitrate | mitochondria | 4.2.1.3 | (ACO1 [YLR304C]) or (ACO2 [YJL200C]) | -
Isocitrate dehydrogenase (NAD+) | Isocitrate + NAD+ => 2-Oxoglutarate + CO2 + NADH | mitochondria | 1.1.1.41 | IDH2 [YOR136W] and IDH1 [YNL037C] | -
oxoglutarate dehydrogenase (lipoamide) | 2-Oxoglutarate + H+ + Lipoamide <=> CO2 + S-Succinyldihydrolipoamide | mitochondria | 1.2.4.2 | (KGD1 [YIL125W]) and (LPD1 [YFL018C]) and (KGD2 [YDR148C]) | -
oxoglutarate dehydrogenase (dihydrolipoamide S-succinyltransferase) | CoA + S-Succinyldihydrolipoamide => Dihydrolipoamide + Succinyl-CoA | mitochondria | 2.3.1.61 | (KGD1 [YIL125W]) and (LPD1 [YFL018C]) and (KGD2 [YDR148C]) | -
Succinate--CoA ligase (ADP-forming) | ATP + CoA + Succinate <=> ADP + Phosphate + Succinyl-CoA | mitochondria | 6.2.1.5 | LSC1 [YOR142W] and LSC2 [YGR244C] | -
Isocitrate dehydrogenase (NADP+) | Isocitrate + NADP+ => 2-Oxoglutarate + CO2 + NADPH | mitochondria | 1.1.1.42 | IDP1 [YDL066W] | -
citrate synthase | Acetyl-CoA + H2O + Oxaloacetate => Citrate + CoA + H+ | peroxisome | 2.3.3.1, 2.3.3.16, 2.3.3.3 | CIT2 [YCR005C] | -
Isocitrate dehydrogenase (NADP+) | Isocitrate + NADP+ => 2-Oxoglutarate + CO2 + NADPH | peroxisome | 1.1.1.42 | IDP3 [YNL009W] | -
Itaconate--CoA ligase (ADP-forming), mitochondrial | ATP + CoA + Itaconate <=> ADP + Itaconyl-CoA + Phosphate | mitochondria | 6.2.1.5 | LSC1 [YOR142W] and LSC2 [YGR244C] | -
succinate dehydrogenase (ubiquinone-6), mitochondrial | Ubiquinone-6 + Succinate <=> Fumarate + Ubiquinol-6 | mitochondria | 1.3.5.1 | (SDH3 [YKL141W] and SDH4 [YDR178W] and SDH2 [YLL041C] and SDH9 [YJL045W]) or (SDH3 [YKL141W] and SDH4 [YDR178W] and SDH2 [YLL041C] and SDH1 [YKL148C]) or (SDH4 [YDR178W] and SDH2 [YLL041C] and SHH3 [YMR118C] and SDH1 [YKL148C]) or (SHH4 [YLR164W] and SDH3 [YKL141W] and SDH2 [YLL041C] and SDH1 [YKL148C]) | -

Genes: ACO1, ACO2, KGD1, LPD1, KGD2, CIT1, CIT3, CIT2, IDH2, IDH1, IDP2, IDP1, IDP3, LSC1, LSC2, SDH3, SDH4, SDH2, SDH9, SDH1, SHH3, SHH4

Subsystem: Citric Acid Cycle